Organism: Rattus norvegicus
Category: Metabolic

## Steps
1. NADH + Dihydroxyacetone phosphate + Hydrogen Ion => NAD + Glycerol 3-phosphate; enzyme: Glycerol-3-phosphate dehydrogenase [NAD(+)], cytoplasmic (Gpd1l)
2. Heneicosanoyl-CoA + Glycerol 3-phosphate => Coenzyme A + LPA(21:0/0:0); enzyme: Glycerol-3-phosphate acyltransferase 2, mitochondrial (Gpat2)
3. Transport: LPA(21:0/0:0) [Mitochondrial Outer Membrane] => LPA(21:0/0:0) [Endoplasmic Reticulum Membrane]
4. Anteisoheptadecanoyl-CoA + LPA(21:0/0:0) => Coenzyme A + PA(21:0/a-17:0); enzyme: 1-acylglycerol-3-phosphate O-acyltransferase 1
5. Water + PA(21:0/a-17:0) => DG(21:0/a-17:0/0:0) + Phosphate; enzyme: Lipin 2
6. Isopentadecanoyl-CoA + DG(21:0/a-17:0/0:0) => Coenzyme A + TG(21:0/a-17:0/i-15:0); enzyme: Diacylglycerol O-acyltransferase (Dgat1)

## Linked pathways
Glycolysis via Dihydroxyacetone phosphate

## Proteins
Glycerol-3-phosphate dehydrogenase [NAD(+)] (Gpd1l, D3ZAP9); Glycerol-3-phosphate acyltransferase 2, mitochondrial (Gpat2, D3ZI76); 1-acylglycerol-3-phosphate O-acyltransferase 1; Lipin 2; Diacylglycerol O-acyltransferase 1 (Dgat1, Q9ERM3)

## Metabolites
Anteisoheptadecanoyl-CoA; Coenzyme A; DG(21:0/a-17:0/0:0); Dihydroxyacetone phosphate; Glycerol 3-phosphate; Heneicosanoyl-CoA; Hydrogen Ion; Isopentadecanoyl-CoA; LPA(21:0/0:0); NAD; NADH; PA(21:0/a-17:0); Phosphate; TG(21:0/a-17:0/i-15:0); Water

## Summary
A triglyceride (TG, triacylglycerol, TAG, or triacylglyceride) is an ester derived from glycerol and three fatty acids. Triglycerides are the main constituents of body fat in humans and other animals, as well as vegetable fat. They are also present in the blood to enable the bidirectional transference of adipose fat and blood glucose from the liver, and are a major component of human skin oils (Wikipedia). De novo biosynthesis of triglycerides is also known as the phosphatidic acid pathway, and it is mainly associated with the liver and adipose tissue. All membrane-localized enzymes are coloured dark green in the image. First, dihydroxyacetone phosphate (or glycerone phosphate) from glycolysis is used by the cytosolic enzyme glycerol-3-phosphate dehydrogenase [NAD(+)] to synthesize sn-glycerol 3-phosphate. Second, the mitochondrial outer membrane enzyme glycerol-3-phosphate acyltransferase esterifies an acyl-group to the sn-1 position of sn-glycerol 3-phosphate to form 1-acyl-sn-glycerol 3-phosphate (lysophosphatidic acid or LPA). The next three steps are localized to the endoplasmic reticulum membrane. The enzyme 1-acyl-sn-glycerol-3-phosphate acyltransferase converts LPA into phosphatidic acid (1,2-diacyl-sn-glycerol 3-phosphate) by esterifying an acyl-group to the sn-2 position of the glycerol backbone. Next, magnesium-dependent phosphatidate phosphatase catalyzes the conversion of phosphatidic acid into diacylglycerol. Last, the enzyme diacylglycerol O-acyltransferase synthesizes triacylglycerol from diacylglycerol and a fatty acyl-CoA.

Pathway: De Novo Triacylglycerol Biosynthesis TG(21:0/a-17:0/i-15:0) (SMP0105939, PW106980)